AGORA2 Bacteroides vulgatus ERR2221256: Purine catabolism
Organism: Bacteroides vulgatus ERR2221256
9 reactions and 9 genes.

- 5-amino-1-(5-phospho-D-ribosyl)imidazole-4-carboxylate + H+ → 5-amino-1-(5-phospho-D-ribosyl)imidazole + CO2 in the cytosol. 5aizc decarboxylase (EC 4.1.1.21), encoded by (unknown gene and ERR2221256.contigs.RAST.CDS.545) or ERR2221256.contigs.RAST.CDS.545.
- H2O + IMP → Inosine + phosphate in the cytosol. 5-Nucleotidase (IMP) (EC 3.1.3.5, 3.1.3.99), encoded by ERR2221256.contigs.RAST.CDS.1654 or ERR2221256.contigs.RAST.CDS.4211 or ERR2221256.contigs.RAST.CDS.1655.
- Inosine + phosphate ⇌ Hypoxanthine + alpha-D-Ribose 1-phosphate in the cytosol. Purine-Nucleoside Phosphorylase (Inosine) (EC 2.4.2.1, 2.4.2.15), encoded by ERR2221256.contigs.RAST.CDS.398 or ERR2221256.contigs.RAST.CDS.276.
- Deoxyinosine + phosphate ⇌ 2-Deoxy-D-ribose 1-phosphate + Hypoxanthine in the cytosol. Purine-Nucleoside Phosphorylase (Deoxyinosine) (EC 2.4.2.1, 2.4.2.4), encoded by ERR2221256.contigs.RAST.CDS.276 or ERR2221256.contigs.RAST.CDS.398.
- 2-deoxyadenosine + phosphate ⇌ 2-Deoxy-D-ribose 1-phosphate + Adenine in the cytosol. Purine-Nucleoside Phosphorylase (Deoxyadenosine) (EC 2.4.2.1), encoded by ERR2221256.contigs.RAST.CDS.276 or ERR2221256.contigs.RAST.CDS.398.
- Deoxyguanosine + phosphate ⇌ 2-Deoxy-D-ribose 1-phosphate + Guanine in the cytosol. Purine-Nucleoside Phosphorylase (Deoxyguanosine) (EC 2.4.2.1, 2.4.2.4), encoded by ERR2221256.contigs.RAST.CDS.398 or ERR2221256.contigs.RAST.CDS.276.
- Guanine + H2O + H+ → Ammonium + Xanthine in the cytosol. Guanine Deaminase (EC 3.5.4.3), encoded by ERR2221256.contigs.RAST.CDS.2900.
- 5-Phospho-alpha-D-ribose 1-diphosphate + Xanthine → Diphosphate + Xanthosine 5-phosphate in the cytosol. xanthine phosphoribosyltransferase (EC 2.4.2.22, 2.4.2.8), encoded by ERR2221256.contigs.RAST.CDS.3154 or ERR2221256.contigs.RAST.CDS.1232.
- Guanosine + phosphate ⇌ Guanine + alpha-D-Ribose 1-phosphate in the cytosol. Purine-Nucleoside Phosphorylase (Guanosine) (EC 2.4.2.1, 2.4.2.15), encoded by ERR2221256.contigs.RAST.CDS.398 or ERR2221256.contigs.RAST.CDS.276.

Genes: ERR2221256.contigs.RAST.CDS.545, ERR2221256.contigs.RAST.CDS.2900, ERR2221256.contigs.RAST.CDS.1654, ERR2221256.contigs.RAST.CDS.4211, ERR2221256.contigs.RAST.CDS.1655, ERR2221256.contigs.RAST.CDS.276, ERR2221256.contigs.RAST.CDS.398, ERR2221256.contigs.RAST.CDS.3154, ERR2221256.contigs.RAST.CDS.1232